preQ0 biosynthesis in an organism or community that the file does not name
Subsystem of Leptolyngbya_sp.O-77 (paromita98/RECONSTRUCTION-OF-GENOME-SCALE-METABOLIC-MODEL), a genome-scale metabolic model of an organism or community that the file does not name. It holds 5 reactions and 1 gene.

1. GTP 7,8-8,9-dihydrolase, EC 3.5.4.16
   H2O + GTP -> 2 H+ + Formate + 7,8-Dihydroneopterin 3'-triphosphate  (cytosol)
   Genes: NZ_AP017367_1_1450200_1449658
   KEGG R00424; MetaNetX MNXR100453

2. formamidopyrimidine nucleoside triphosphate amidohydrolase, EC 3.5.4.16
   H2O + Formamidopyrimidine nucleoside triphosphate <-> H+ + Formate + 2,5-Diaminopyrimidine nucleoside triphosphate  (cytosol)
   Genes: NZ_AP017367_1_1450200_1449658
   MetaNetX MNXR105382

3. 2,5-Diaminopyrimidine nucleoside triphosphate mutase, EC 3.5.4.16
   2,5-Diaminopyrimidine nucleoside triphosphate <-> 2,5-Diamino-6-(5'-triphosphoryl-3',4'-trihydroxy-2'-oxopentyl)- amino-4-oxopyrimidine  (cytosol)
   Genes: NZ_AP017367_1_1450200_1449658
   KEGG R05048; MetaNetX MNXR105383

4. 2-Amino-4-hydroxy-6-(erythro-1,2,3-trihydroxypropyl) dihydropteridine triphosphate hydrolase, EC 3.5.4.16
   2,5-Diamino-6-(5'-triphosphoryl-3',4'-trihydroxy-2'-oxopentyl)- amino-4-oxopyrimidine -> H2O + 7,8-Dihydroneopterin 3'-triphosphate  (cytosol)
   Genes: NZ_AP017367_1_1450200_1449658
   KEGG R04639; MetaNetX MNXR105370

5. GTP 8,9-hydrolase, EC 3.5.4.16
   H2O + GTP -> H+ + Formamidopyrimidine nucleoside triphosphate  (cytosol)
   Genes: NZ_AP017367_1_1450200_1449658
   MetaNetX MNXR105308